Organism: Bacteroides uniformis ATCC 8492
Category: Metabolite Pathway / Metabolic
Propagated by homology from SMP0000967

## Description
The colonic acid building blocks biosynthesis starts with a Beta-D-Glucose undergoing a transport reaction mediated by a glucose PTS permease. The permease phosphorylates the Beta-D-Glucose, producing a Beta-D-Glucose 6-phosphate. This compound can either change to an Alpha-D-Glucose 6-phosphate spontaneously or into a fructose 6-phosphate through a glucose-6-phosphate isomerase. The latter compound can also be present in E.coli through the interaction of D-fructose and a mannose PTS permease which phosphorylate the D-fructose. Fructose 6-phosphate interacts in a reversible reaction with mannose-6-phosphate isomerase in order to produce a Alpha-D-mannose 6-phosphate. This compound can also be present in E.coli through the interaction of Alpha-D-mannose and a mannose PTS permease which phosphorylates the alpha-D-mannose. Alpha-D-mannose 6-phosphate interacts in a reversible reaction with a phosphomannomutase to produce a alpha-D-mannose 1-phosphate. This compound in turn with a hydrogen ion and gtp undergoes a reaction with a mannose-1-phosphate guanylyltransferase, releasing a pyrophosphate and producing a guanosine diphosphate mannose. Guanosine diphosphate mannose interacts with gdp-mannose 4,6-dehydratase releasing a water, and gdp-4-dehydro-6-deoxy-D-mannose. This compound in turn with hydrogen ion and NADPH interact with GDP-L-fucose synthase releasing NADP and producing a GDP-L-fucose. The Alpha-D-Glucose 6-phosphate interacts in a reversible reaction with phosphoglucomutase-1 to produce a alpha-D-glucose 1-phosphate. This in turn with UTP and hydrogen ion interact with UTP--glucose-1-phosphate uridyleltransferase releasing a pyrophosphate and UDP-glucose. UDP-glucose can either interact with galactose-1-phosphate uridylyltransferase to produce a UDP-galactose or in turn with NAD and water interact with UDP-glucose 6-dehydrogenase releasing a NADH and a hydrogen ion and producing a UDP-glucuronate. GDP-L-fucose, UDP-glucose, UDP-galactose and UDP-glucuronate are sugars that need to be activated in the form of nucleotide sugar prior to their assembly into colanic acid, also known as M antigen. Colanic acid is an extracellular polysaccharide which has been linked to a cluster of 19 genes(wca).

Pathway: Colanic Acid Building Blocks Biosynthesis (SMP0446403)